One subsystem of SRR9274688.asm1 (Gibbons-Lab/2021_microbiome_course_data), a genome-scale metabolic model of an organism or community that the file does not name: 36 reactions and 18 genes.
The model file names no subsystems; reactions are grouped by the subsystem or pathway that their identifiers have in BiGG, VMH, KEGG or MetaCyc, so a group may be only a fragment of its pathway.

reaction | equation | compartment | EC | gene rule | PMID
D-alanine-D-alanine dipeptidase | D-Alanyl-D-alanine + H2O => 2 D-Alanine | cytosol | 3.4.13.22 | k141_253_31 | -
L-alanyl-gamma-L-glutamate peptidase | L-alanine-L-glutamate + H2O => L-Alanine + L-Glutamate | cytosol | 3.4.13.18 | k141_224_4 or k141_229_22 | -
Murein D,D-endopeptidase (murein3px4p) (periplasm) | H2O + Two disacharide linked murein units, tripeptide crosslinked tetrapeptide (A2pm->D-ala) (middle of chain) => Two linked disacharide tetrapeptide and tripeptide murein units (uncrosslinked, middle of chain) | periplasm | - | k141_219_7 or k141_25_44 or k141_92_16 | -
Murein lytic transglycosylase (murein4p3p) (periplasm) | Two linked disacharide tetrapeptide and tripeptide murein units (uncrosslinked, middle of chain) => N-Acetyl-D-glucosamine(anhydrous)N-Acetylmuramyl-tripeptide + N-Acetyl-D-glucosamine(anhydrous)N-Acetylmuramyl-tetrapeptide | periplasm | - | k141_105_9 or k141_193_55 or k141_219_10 | -
N-Acetyl-D-glucosamine(anhydrous)N-Acetylmuramyl-tripeptide amidase (periplasm) | N-Acetyl-D-glucosamine(anhydrous)N-Acetylmuramyl-tripeptide + H2O => L-alanine-D-glutamate-meso-2,6-diaminoheptanedioate + N-Acetyl-D-glucosamine(anhydrous)N-Acetylmuramic acid | periplasm | - | k141_195_11 | -
Tripeptide (LalaDgluMdap) transport via ABC system (periplasm) | L-alanine-D-glutamate-meso-2,6-diaminoheptanedioate [periplasm] + ATP [cytosol] + H2O [cytosol] => L-alanine-D-glutamate-meso-2,6-diaminoheptanedioate [cytosol] + ADP [cytosol] + H+ [cytosol] + Phosphate [cytosol] | several | - | k141_46_11 | -
UDP-N-acetylmuramate:L-alanyl-gamma-D-glutamyl-meso-diaminopimelate ligase | L-alanine-D-glutamate-meso-2,6-diaminoheptanedioate + ATP + UDP-N-acetylmuramate => ADP + H+ + Phosphate + UDP-N-acetylmuramoyl-L-alanyl-D-gamma-glutamyl-meso-2,6-diaminopimelate | cytosol | - | k141_48_59 | -
GlcNAc-anhMurNAc transport in via proton symport (periplasm) | N-Acetyl-D-glucosamine(anhydrous)N-Acetylmuramic acid [periplasm] + H+ [periplasm] => N-Acetyl-D-glucosamine(anhydrous)N-Acetylmuramic acid [cytosol] + H+ [cytosol] | several | - | k141_253_89 | -
N-Acetyl-D-glucosamine(anhydrous)N-Acetylmuramyl beta -1,4-N-acetylglucosaminidase | N-Acetyl-D-glucosamine(anhydrous)N-Acetylmuramic acid + H2O => N-Acetyl-D-glucosamine + 1,6-anhydrous-N-Acetylmuramate | cytosol | - | k141_190_20 | -
N-acetylglucosamine kinase | N-Acetyl-D-glucosamine + ATP => N-Acetyl-D-glucosamine 6-phosphate + ADP + H+ | cytosol | 2.7.1.59 | k141_113_183 | -
1,6-anhydrous-N-Acetylmuramate kinase | 1,6-anhydrous-N-Acetylmuramate + ATP + H2O => N-acetylmuramate 6-phosphate + ADP + H+ | cytosol | - | - | -
GlcNAc-anhMurNAc tripeptide transport in via proton symport (periplasm) | N-Acetyl-D-glucosamine(anhydrous)N-Acetylmuramyl-tripeptide [periplasm] + H+ [periplasm] => N-Acetyl-D-glucosamine(anhydrous)N-Acetylmuramyl-tripeptide [cytosol] + H+ [cytosol] | several | - | k141_253_89 | -
N-Acetyl-D-glucosamine(anhydrous)N-Acetylmuramyl-tripeptide amidase | N-Acetyl-D-glucosamine(anhydrous)N-Acetylmuramyl-tripeptide + H2O => L-alanine-D-glutamate-meso-2,6-diaminoheptanedioate + N-Acetyl-D-glucosamine(anhydrous)N-Acetylmuramic acid | cytosol | - | k141_195_11 | -
N-Acetyl-D-glucosamine(anhydrous)N-Acetylmuramyl-tripeptide beta -1,4-N-acetylglucosaminidase | N-Acetyl-D-glucosamine(anhydrous)N-Acetylmuramyl-tripeptide + H2O => N-Acetyl-D-glucosamine + 1,6-anhydrous-N-Acetylmuramyl-tripeptide | cytosol | - | k141_190_20 | -
Anhydrous-N-Acetylmuramyl-tripeptide amidase | 1,6-anhydrous-N-Acetylmuramyl-tripeptide + H2O => L-alanine-D-glutamate-meso-2,6-diaminoheptanedioate + 1,6-anhydrous-N-Acetylmuramate | cytosol | - | k141_195_11 | -
N-Acetyl-D-glucosamine(anhydrous)N-Acetylmuramyl-tetrapeptide amidase (periplasm) | N-Acetyl-D-glucosamine(anhydrous)N-Acetylmuramyl-tetrapeptide + H2O => L-alanine-D-glutamate-meso-2,6-diaminoheptanedioate-D-alanine + N-Acetyl-D-glucosamine(anhydrous)N-Acetylmuramic acid | periplasm | - | k141_195_11 | -
Tetrapeptide L,D-carboxypeptidase (periplasm) | L-alanine-D-glutamate-meso-2,6-diaminoheptanedioate-D-alanine + H2O => L-alanine-D-glutamate-meso-2,6-diaminoheptanedioate + D-Alanine | periplasm | - | k141_25_44 | -
Tetrapeptide (LalaDgluMdapDala) transport via ABC system (periplasm) | L-alanine-D-glutamate-meso-2,6-diaminoheptanedioate-D-alanine [periplasm] + ATP [cytosol] + H2O [cytosol] => L-alanine-D-glutamate-meso-2,6-diaminoheptanedioate-D-alanine [cytosol] + ADP [cytosol] + H+ [cytosol] + Phosphate [cytosol] | several | - | k141_46_11 | -
Tetrapeptide L,D-carboxypeptidase | L-alanine-D-glutamate-meso-2,6-diaminoheptanedioate-D-alanine + H2O => L-alanine-D-glutamate-meso-2,6-diaminoheptanedioate + D-Alanine | cytosol | - | k141_248_38 | -
UDP-N-acetylmuramate:L-alanyl-gamma-D-glutamyl-meso-diaminopimelate-D-alanine ligase | L-alanine-D-glutamate-meso-2,6-diaminoheptanedioate-D-alanine + ATP + UDP-N-acetylmuramate => ADP + H+ + Phosphate + UDP-N-acetylmuramoyl-L-alanyl-D-gamma-glutamyl-meso-2,6-diaminopimelate-D-alanine | cytosol | - | k141_48_59 | -
UDP-N-acetylmuramoyl-L-alanyl-D-gamma-glutamyl-meso-2,6-diaminopimelate-D-alanine L,D-carboxypeptidase | H2O + UDP-N-acetylmuramoyl-L-alanyl-D-gamma-glutamyl-meso-2,6-diaminopimelate-D-alanine => D-Alanine + UDP-N-acetylmuramoyl-L-alanyl-D-gamma-glutamyl-meso-2,6-diaminopimelate | cytosol | - | k141_248_38 | -
N-Acetyl-D-glucosamine(anhydrous)N-Acetylmuramyl-tetrapeptide L,D-carboxypeptidase (periplasmic) | N-Acetyl-D-glucosamine(anhydrous)N-Acetylmuramyl-tetrapeptide + H2O => D-Alanine + N-Acetyl-D-glucosamine(anhydrous)N-Acetylmuramyl-tripeptide | periplasm | - | k141_25_44 | -
GlcNAc-anhMurNAc tetrapeptide transport in via proton symport (periplasm) | N-Acetyl-D-glucosamine(anhydrous)N-Acetylmuramyl-tetrapeptide [periplasm] + H+ [periplasm] => N-Acetyl-D-glucosamine(anhydrous)N-Acetylmuramyl-tetrapeptide [cytosol] + H+ [cytosol] | several | - | k141_253_89 | -
N-Acetyl-D-glucosamine(anhydrous)N-Acetylmuramyl-tetrapeptide amidase | N-Acetyl-D-glucosamine(anhydrous)N-Acetylmuramyl-tetrapeptide + H2O => L-alanine-D-glutamate-meso-2,6-diaminoheptanedioate-D-alanine + N-Acetyl-D-glucosamine(anhydrous)N-Acetylmuramic acid | cytosol | - | k141_195_11 | -
N-Acetyl-D-glucosamine(anhydrous)N-Acetylmuramyl-tetrapeptide L,D-carboxypeptidase | N-Acetyl-D-glucosamine(anhydrous)N-Acetylmuramyl-tetrapeptide + H2O => D-Alanine + N-Acetyl-D-glucosamine(anhydrous)N-Acetylmuramyl-tripeptide | cytosol | - | k141_248_38 | -
N-Acetyl-D-glucosamine(anhydrous)N-Acetylmuramyl-tetrapeptide beta -1,4-N-acetylglucosaminidase | N-Acetyl-D-glucosamine(anhydrous)N-Acetylmuramyl-tetrapeptide + H2O => N-Acetyl-D-glucosamine + 1,6-anhydrous-N-Acetylmuramyl-tetrapeptide | cytosol | - | k141_190_20 | -
Anhydrous-N-Acetylmuramyl-tetrapeptide amidase | 1,6-anhydrous-N-Acetylmuramyl-tetrapeptide + H2O => L-alanine-D-glutamate-meso-2,6-diaminoheptanedioate-D-alanine + 1,6-anhydrous-N-Acetylmuramate | cytosol | - | k141_195_11 | -
Anhydrous-N-Acetylmuramyl-tetrapeptide L,D-carboxypeptidase | 1,6-anhydrous-N-Acetylmuramyl-tetrapeptide + H2O => D-Alanine + 1,6-anhydrous-N-Acetylmuramyl-tripeptide | cytosol | - | k141_248_38 | -
Murein D,D-endopeptidase (murein5px4p) (periplasm) | H2O + Two disacharide linked murein units, pentapeptide crosslinked tetrapeptide (A2pm->D-ala) (middle of chain) => Two linked disacharide pentapeptide and tetrapeptide murein units (uncrosslinked, middle of chain) | periplasm | - | k141_219_7 or k141_25_44 or k141_92_16 | -
Murein D,D-endopeptidase (murein4px4px4p) (periplasm) | H2O + Three disacharide linked murein units (tetrapeptide crosslinked tetrapeptide (A2pm->D-ala) & tetrapeptide corsslinked tetrapeptide (A2pm->D-ala)) (middle of chain) => Three disacharide linked murein units (tetrapeptide crosslinked tetrapeptide (A2pm->D-ala), one uncrosslinked tetrapaptide) (middle of chain) | periplasm | - | k141_219_7 or k141_25_44 or k141_92_16 | -
Murein lytic transglycosylase (murein4px4p4p) (periplasm) | Three disacharide linked murein units (tetrapeptide crosslinked tetrapeptide (A2pm->D-ala), one uncrosslinked tetrapaptide) (middle of chain) => N-Acetyl-D-glucosamine(anhydrous)N-Acetylmuramyl-tetrapeptide + Two disacharide linked murein units, tetrapeptide corsslinked tetrapeptide (A2pm->D-ala) (middle of chain) | periplasm | - | k141_105_9 or k141_193_55 or k141_219_10 | -
Murein D,D-endopeptidase (murein4px4p) (periplasm) | H2O + Two disacharide linked murein units, tetrapeptide corsslinked tetrapeptide (A2pm->D-ala) (middle of chain) => Two linked disacharide tetrapeptide murein units (uncrosslinked, middle of chain) | periplasm | - | k141_219_7 or k141_25_44 or k141_92_16 | -
Murein lytic transglycosylase (murein4p4p) (periplasm) | Two linked disacharide tetrapeptide murein units (uncrosslinked, middle of chain) => 2 N-Acetyl-D-glucosamine(anhydrous)N-Acetylmuramyl-tetrapeptide | periplasm | - | k141_105_9 or k141_193_55 or k141_219_10 | -
Murein L,D-endopeptidase (murein3px3p) (periplasm) | H2O + Two disacharide linked murein units, tripeptide crosslinked tripeptide (A2pm->A2pm) (middle of chain) => Two linked disacharide tripeptide murein units (uncrosslinked, middle of chain) | periplasm | - | k141_219_7 or k141_44_43 or k141_74_17 | -
Murein lytic transglycosylase (murein3p3p) (periplasm) | Two linked disacharide tripeptide murein units (uncrosslinked, middle of chain) => 2 N-Acetyl-D-glucosamine(anhydrous)N-Acetylmuramyl-tripeptide | periplasm | - | k141_105_9 or k141_193_55 or k141_219_10 | -
Murein L,D-endopeptidase (murein5px3p) (periplasm) | H2O + Two disacharide linked murein units, pentapeptide corsslinked tripeptide (A2pm->A2pm) (middle of chain) => Two linked disacharide pentapeptide and tripeptide murein units (uncrosslinked, middle of chain) | periplasm | - | k141_219_7 or k141_44_43 or k141_74_17 | -

Subsystem: Murein Recycling